Riboflavin metabolism in Saccharomyces cerevisiae S288C
Subsystem of The Consensus Genome-Scale Metabolic Model of Yeast (hongzhonglu/digital_cell_course), a genome-scale metabolic model of Saccharomyces cerevisiae S288C. It holds 9 reactions and 8 genes.

1. 3,4-dihydroxy-2-butanone-4-phosphate synthase (r_0038), EC 4.1.99.12
   D-ribulose 5-phosphate → 2-hydroxy-3-oxobutyl phosphate + formate + H+  (cytoplasm)
   Genes: RIB3 [YDR487C]
   Evidence: PMID 12595523

2. riboflavin synthase (r_0967), EC 2.5.1.78
   2-hydroxy-3-oxobutyl phosphate + 5-amino-6-(D-ribitylamino)uracil → 6,7-dimethyl-8-(1-D-ribityl)lumazine + H+ + 2 H2O + phosphate  (cytoplasm)
   Genes: RIB4 [YOL143C]
   Note: model.S(601,738) curated (PR #222)

3. riboflavin synthase (r_0968), EC 2.5.1.9
   2 6,7-dimethyl-8-(1-D-ribityl)lumazine + H+ → 5-amino-6-(D-ribitylamino)uracil + riboflavin  (cytoplasm)
   Genes: RIB5 [YBR256C]
   Note: model.S(601,739) curated (PR #222)

4. riboflavin-5-phosphate phosphohydrolase (r_4216), EC 3.1.3.2
   FMN + H2O ⇌ phosphate + riboflavin  (cytoplasm)
   Genes: DIA3 [YDL024C]
   Note: added after new annotation (PR #142)

5. FMN adenylyltransferase (r_0440), EC 2.7.7.2
   ATP + FMN + H+ → diphosphate + FAD  (cytoplasm)
   Genes: FAD1 [YDL045C]

6. GTP cyclohydrolase II (r_0525), EC 3.5.4.25
   GTP + 3 H2O → 2,5-diamino-4-hydroxy-6-(5-phosphoribosylamino)pyrimidine + diphosphate + formate + 2 H+  (cytoplasm)
   Genes: RIB1 [YBL033C]

7. 2,5-diamino-6-ribosylamino-4(3H)-pyrimidinone 5'-phosphate reductase (NADPH) (r_0015), EC 1.1.1.302
   2,5-diamino-4-hydroxy-6-(5-phosphoribosylamino)pyrimidine + H+ + NADPH → 2,5-diamino-6-(5-phosphono)ribitylamino-4(3H)-pyrimidinone + NADP(+)  (cytoplasm)
   Genes: RIB7 [YBR153W]
   Evidence: PMID 9068650

8. 2,5-diamino-6-ribitylamino-4(3H)-pyrimidinone 5'-phosphate deaminase (r_0014), EC 3.5.4.26, 5.4.99.28
   2,5-diamino-6-(5-phosphono)ribitylamino-4(3H)-pyrimidinone + H+ + H2O → 5-amino-6-(5-phosphoribitylamino)uracil + ammonium  (cytoplasm)
   Genes: RIB2 [YOL066C]
   Evidence: PMID 9068650
   Note: KEGG ID curated (PR #220)

9. pyrimidine phosphatase (r_2030)
   5-amino-6-(5-phosphoribitylamino)uracil + H2O → 5-amino-6-(D-ribitylamino)uracil + phosphate  (cytoplasm)